One subsystem of bin35.mdl (vicru93/Community-scale-metabolic-modelling-in-AD), a genome-scale metabolic model of an organism or community that the file does not name: 7 reactions and 12 genes.
The model file names no subsystems; reactions are grouped by the subsystem or pathway that their identifiers have in BiGG, VMH, KEGG or MetaCyc, so a group may be only a fragment of its pathway.

- H2O + Maltose => 2 D-Glucose in the cytosol. maltose glucohydrolase (EC 3.2.1.20), encoded by bin35.fa_assembly.RAST.CDS.1799_mRNA and bin35.fa_assembly.RAST.CDS.1799. KEGG R06084, R00028; MetaNetX MNXR101350, MNXR140588.
- Maltose + Maltotetraose <=> D-Glucose + Maltopentaose in the cytosol. Amylomaltase (maltotetraose) (EC 2.4.1.8, 4.2.1.131, 3.2.1.20, 2.4.1.25), encoded by bin35.fa_assembly.RAST.CDS.1040_mRNA and bin35.fa_assembly.RAST.CDS.1040. Rhea 27971, 21119; KEGG R07516, R06040; MetaNetX MNXR140933, MNXR142292.
- Maltose + Maltopentaose <=> D-Glucose + Maltohexaose in the cytosol. Amylomaltase (maltopentaose) (EC 2.4.1.8, 4.2.1.131, 3.2.1.20, 2.4.1.25), encoded by bin35.fa_assembly.RAST.CDS.1040_mRNA and bin35.fa_assembly.RAST.CDS.1040. Rhea 27971, 21119; KEGG R07516, R06040; MetaNetX MNXR140933, MNXR142292.
- Maltose + Amylotriose <=> D-Glucose + Maltotetraose in the cytosol. Amylomaltase (maltotriose) (EC 2.4.1.8, 4.2.1.131, 3.2.1.20, 2.4.1.25), encoded by bin35.fa_assembly.RAST.CDS.1040_mRNA and bin35.fa_assembly.RAST.CDS.1040. Rhea 27971, 21119; KEGG R07516, R06040; MetaNetX MNXR142292, MNXR140109.
- ATP + Glucose-1-phosphate => PPi + ADPglucose in the cytosol. ATP:alpha-D-glucose-1-phosphate adenylyltransferase (EC 2.7.7.27), encoded by bin35.fa_assembly.RAST.CDS.1716 and bin35.fa_assembly.RAST.CDS.1717 and bin35.fa_assembly.RAST.CDS.1716_mRNA and bin35.fa_assembly.RAST.CDS.1717_mRNA. Rhea 12121, 12123; KEGG R00948; MetaNetX MNXR100243, MNXR140067.
- CTP + Glucose-1-phosphate => PPi + CDP-glucose in the cytosol. CTP:alpha-D-glucose-1-phosphate cytidylyltransferase (EC 2.7.7.33), encoded by bin35.fa_assembly.RAST.CDS.1098_mRNA and bin35.fa_assembly.RAST.CDS.1098. Rhea 18216; KEGG R00956; MetaNetX MNXR139954, MNXR99842.
- H2O + CELB => 2 D-Glucose in the cytosol. cellobiose glucohydrolase (EC 3.2.1.21, 3.2.1.74), encoded by bin35.fa_assembly.RAST.CDS.296 and bin35.fa_assembly.RAST.CDS.296_mRNA. KEGG R06104, R00306; MetaNetX MNXR141833, MNXR96241.

Genes: bin35.fa_assembly.RAST.CDS.1799_mRNA, bin35.fa_assembly.RAST.CDS.1799, bin35.fa_assembly.RAST.CDS.1040_mRNA, bin35.fa_assembly.RAST.CDS.1040, bin35.fa_assembly.RAST.CDS.1716, bin35.fa_assembly.RAST.CDS.1717, bin35.fa_assembly.RAST.CDS.1716_mRNA, bin35.fa_assembly.RAST.CDS.1717_mRNA, bin35.fa_assembly.RAST.CDS.1098_mRNA, bin35.fa_assembly.RAST.CDS.1098, bin35.fa_assembly.RAST.CDS.296, bin35.fa_assembly.RAST.CDS.296_mRNA

Subsystem: Starch and sucrose metabolism